Path2Models BMID000000140763: alpha-Linolenic acid metabolism
Organism: Salinispora arenicola (strain CNS-205)
9 reactions and 19 genes.
The model assigns no subsystems; reactions are grouped by the KEGG pathway of their KEGG reaction, so a group may be only a fragment of its pathway. Arrows are two-way because the pipeline did not curate directions.

1. R07899 (MNXR17658_i), EC 2.3.1.16
   CoA + OPC4-3-ketoacyl-CoA <-> acetyl-CoA(4-) + jasmonoyl-CoA  (intracellular)
   Genes: Sare_1469 or Sare_4992 or MetaCyc_GH66_865_MONOMER or MetaCyc_GH66_1492_MONOMER or MetaCyc_GH66_2840_MONOMER or MetaCyc_GH66_2845_MONOMER or MetaCyc_GH66_5053_MONOMER
   KEGG R07899

2. R07895 (MNXR17654_i), EC 2.3.1.16
   CoA + OPC6-3-ketoacyl-CoA <-> acetyl-CoA(4-) + OPC4-CoA  (intracellular)
   Genes: Sare_1469 or Sare_4992 or MetaCyc_GH66_865_MONOMER or MetaCyc_GH66_1492_MONOMER or MetaCyc_GH66_2840_MONOMER or MetaCyc_GH66_2845_MONOMER or MetaCyc_GH66_5053_MONOMER
   KEGG R07895

3. R07891 (MNXR17650_i), EC 2.3.1.16
   CoA + OPC8-3-ketoacyl-CoA <-> acetyl-CoA(4-) + OPC6-CoA  (intracellular)
   Genes: Sare_1469 or Sare_4992 or MetaCyc_GH66_865_MONOMER or MetaCyc_GH66_1492_MONOMER or MetaCyc_GH66_2840_MONOMER or MetaCyc_GH66_2845_MONOMER or MetaCyc_GH66_5053_MONOMER
   KEGG R07891

4. R07889 (MNXR17648_i), EC 4.2.1.17, 4.2.1.74
   H2O + OPC8-trans-2-enoyl-CoA <-> OPC8-3-hydroxyacyl-CoA  (intracellular)
   Genes: MetaCyc_GH66_177_MONOMER or MetaCyc_GH66_290_MONOMER or MetaCyc_GH66_665_MONOMER or MetaCyc_GH66_728_MONOMER or MetaCyc_GH66_1119_MONOMER or MetaCyc_GH66_2836_MONOMER or MetaCyc_GH66_2848_MONOMER or MetaCyc_GH66_2870_MONOMER or MetaCyc_GH66_3335_MONOMER or MetaCyc_GH66_3880_MONOMER or MetaCyc_GH66_5021_MONOMER
   KEGG R07889

5. R07890 (MNXR17649_i), EC 1.1.1.211, 1.1.1.35
   H(+) + NADH(2-) + OPC8-3-ketoacyl-CoA <-> OPC8-3-hydroxyacyl-CoA + NAD(+)  (intracellular)
   Genes: MetaCyc_GH66_1491_MONOMER
   KEGG R07890

6. R07894 (MNXR17653_i), EC 1.1.1.211, 1.1.1.35
   H(+) + NADH(2-) + OPC6-3-ketoacyl-CoA <-> OPC6-3-hydroxyacyl-CoA + NAD(+)  (intracellular)
   Genes: MetaCyc_GH66_1491_MONOMER
   KEGG R07894

7. R07893 (MNXR17652_i), EC 4.2.1.17, 4.2.1.74
   H2O + OPC6-trans-2-enoyl-CoA <-> OPC6-3-hydroxyacyl-CoA  (intracellular)
   Genes: MetaCyc_GH66_177_MONOMER or MetaCyc_GH66_290_MONOMER or MetaCyc_GH66_665_MONOMER or MetaCyc_GH66_728_MONOMER or MetaCyc_GH66_1119_MONOMER or MetaCyc_GH66_2836_MONOMER or MetaCyc_GH66_2848_MONOMER or MetaCyc_GH66_2870_MONOMER or MetaCyc_GH66_3335_MONOMER or MetaCyc_GH66_3880_MONOMER or MetaCyc_GH66_5021_MONOMER
   KEGG R07893

8. R07898 (MNXR17657_i), EC 1.1.1.211, 1.1.1.35
   H(+) + NADH(2-) + OPC4-3-ketoacyl-CoA <-> OPC4-3-hydroxyacyl-CoA + NAD(+)  (intracellular)
   Genes: MetaCyc_GH66_1491_MONOMER
   KEGG R07898

9. R07897 (MNXR17656_i), EC 4.2.1.17, 4.2.1.74
   H2O + OPC4-trans-2-enoyl-CoA <-> OPC4-3-hydroxyacyl-CoA  (intracellular)
   Genes: MetaCyc_GH66_177_MONOMER or MetaCyc_GH66_290_MONOMER or MetaCyc_GH66_665_MONOMER or MetaCyc_GH66_728_MONOMER or MetaCyc_GH66_1119_MONOMER or MetaCyc_GH66_2836_MONOMER or MetaCyc_GH66_2848_MONOMER or MetaCyc_GH66_2870_MONOMER or MetaCyc_GH66_3335_MONOMER or MetaCyc_GH66_3880_MONOMER or MetaCyc_GH66_5021_MONOMER
   KEGG R07897